Citric Acid Cycle in an organism or community that the file does not name
Subsystem of 240612_draft_model (AzizBenA/iABA974_SoF1_GEM), a genome-scale metabolic model of an organism or community that the file does not name. It holds 15 reactions and 18 genes.
The model file names no subsystems; reactions are grouped by the subsystem or pathway that their identifiers have in BiGG, VMH, KEGG or MetaCyc, so a group may be only a fragment of its pathway.

- CoA + S Succinyldihydrolipoamide -> Dihydrolipoamide + Succinyl-CoA in the cytosol. Oxoglutarate dehydrogenase (dihydrolipoamide S-succinyltransferase) (EC 2.3.1.61), encoded by AAFOLC_06725. MetaNetX MNXR95656.
- ATP + CoA + Succinate <-> ADP + Phosphate + Succinyl-CoA in the cytosol. Succinyl-CoA synthetase (ADP-forming) (EC 6.2.1.5), encoded by AAFOLC_06705 or AAFOLC_06710 or AAFOLC_20410 or AAFOLC_20415 or (AAFOLC_06710 and AAFOLC_20415) or (AAFOLC_20410 and AAFOLC_20415). Rhea 17661, 17662; KEGG R00405; MetaNetX MNXR104635.
- FADH2 + Fumarate -> FAD + Succinate in the cytosol. FRD (EC 1.3.5.1), encoded by AAFOLC_10150. Rhea 30343, 30344; KEGG R00408; MetaNetX MNXR99636.
- 2-Demethylmenaquinol 8 + Fumarate -> 2-Demethylmenaquinone 8 + Succinate in the cytosol. Fumarate reductase (EC 1.3.99.1), no gene assigned. MetaNetX MNXR99639.
- Fumarate + H2O <-> L-Malate in the cytosol. Fumarase (EC 4.2.1.2), encoded by AAFOLC_13790. Rhea 12460, 12461; KEGG R01082; MetaNetX MNXR99705.
- L-Malate + NAD+ <-> H+ + NADH + Oxaloacetate in the cytosol. Malate dehydrogenase (EC 1.1.1.299, 1.1.1.37), encoded by AAFOLC_06700 or AAFOLC_13815. Rhea 21432, 21433; KEGG R00342; MetaNetX MNXR101439.
- Acetyl-CoA + H2O + Oxaloacetate -> Citrate + CoA + H+ in the cytosol. Citrate synthase (EC 2.3.3.1, 2.3.3.16, 2.3.3.3), encoded by AAFOLC_15745. Rhea 16845, 16846; KEGG R00351; MetaNetX MNXR96920.
- Citrate <-> Isocitrate in the cytosol. Aconitate hydratase (EC 4.2.1.3), encoded by AAFOLC_09635. Rhea 10336, 10337; KEGG R01324; MetaNetX MNXR95384.
- Cis-Aconitate + H2O <-> Isocitrate in the cytosol. Aconitase (half-reaction B, Isocitrate hydro-lyase) (EC 4.2.1.3), encoded by AAFOLC_09635. Rhea 22144, 22145; KEGG R01900; MetaNetX MNXR95387.
- Isocitrate + NADP+ <-> 2-Oxoglutarate + CO2 + NADPH in the cytosol. Isocitrate dehydrogenase (NADP) (EC 1.1.1.42), encoded by AAFOLC_16700. Rhea 19629, 19630; KEGG R00267; MetaNetX MNXR100781.
- 2-Oxoglutarate + CoA + NAD+ -> CO2 + NADH + Succinyl-CoA in the cytosol. 2-Oxogluterate dehydrogenase (EC 1.2.1.52, 1.2.4.2, 1.8.1.4, 2.3.1.61), encoded by AAFOLC_06725 or (AAFOLC_06715 and AAFOLC_06725) or (AAFOLC_02010 and AAFOLC_06715 and AAFOLC_06725). Rhea 27786, 27787; KEGG R08549; MetaNetX MNXR95655.
- 2-Oxoglutarate + H+ -> CO2 + Succinic semialdehyde in the cytosol. 2 oxoglutarate decarboxylase (EC 4.1.1.71), encoded by AAFOLC_18280. Rhea 10524, 10525; KEGG R00272; MetaNetX MNXR102243.
- Citrate <-> Cis-Aconitate + H2O in the cytosol. Aconitase (half-reaction A, Citrate hydro-lyase) (EC 4.2.1.3), encoded by AAFOLC_09635. Rhea 10228, 10229; KEGG R01325; MetaNetX MNXR95386.
- Citrate -> Acetate + Oxaloacetate in the cytosol. Citrate lyase (EC 4.1.3.6), encoded by AAFOLC_04725 or AAFOLC_05070 or AAFOLC_16780. Rhea 10760, 10761; KEGG R00362; MetaNetX MNXR96731.
- FADH2 + Fumarate -> FAD + Succinate in the cytosol. Succinate dehydrogenase (EC 1.3.5.1), encoded by AAFOLC_10150. Rhea 30343, 30344; KEGG R00408; MetaNetX MNXR99636.

Genes: AAFOLC_09635, AAFOLC_06725, AAFOLC_06715, AAFOLC_02010, AAFOLC_04725, AAFOLC_05070, AAFOLC_16780, AAFOLC_15745, AAFOLC_10150, AAFOLC_13790, AAFOLC_16700, AAFOLC_06700, AAFOLC_13815, AAFOLC_18280, AAFOLC_06705, AAFOLC_06710, AAFOLC_20410, AAFOLC_20415